A KEGG organism pathway
Organism: Chlamydia trachomatis L2b/Ams3 (Prokaryotes > Bacteria > Chlamydiota > Chlamydia)
Projected from a reference pathway through KEGG orthologs, so not all of it need apply to this organism.
Only part of this genome's gene assignments is listed here. (part 2 of 2)

Further reactions:
- UDP-3-O-(3-hydroxytetradecanoyl)-D-glucosamine <=> UDP-2,3-bis(3-hydroxytetradecanoyl)glucosamine. UDP-3-O-(3-hydroxytetradecanoyl)-D-glucosamine + (3R)-3-Hydroxytetradecanoyl-[acyl-carrier protein] <=> UDP-2,3-bis(3-hydroxytetradecanoyl)glucosamine + Acyl-carrier protein (R04550, EC 2.3.1.191). Catalysed by UDP-3-O-[3-hydroxymyristoyl] glucosamine N-acyltransferase: L2BAMS3_00248.
- UDP-2,3-bis(3-hydroxytetradecanoyl)glucosamine + Lipid X <=> Lipid A disaccharide. UDP-2,3-bis(3-hydroxytetradecanoyl)glucosamine + Lipid X <=> UDP + Lipid A disaccharide (R04606, EC 2.4.1.182). Catalysed by lipid-A-disaccharide synthase: L2BAMS3_00425.
- L-Glutamate <=> L-Glutamyl-tRNA(Glu). tRNA(Glu) + L-Glutamate + ATP <=> L-Glutamyl-tRNA(Glu) + Diphosphate + AMP (R05578, EC 6.1.1.17). Catalysed by glutamyl-tRNA synthetase: L2BAMS3_00464.
- (S)-4-Amino-5-oxopentanoate <=> 5-Aminolevulinate. 5-Aminolevulinate <=> (S)-4-Amino-5-oxopentanoate (R02272, EC 5.4.3.8). Catalysed by glutamate-1-semialdehyde 2,1-aminomutase: L2BAMS3_00213.
- Hydroxymethylbilane <=> Uroporphyrinogen III. Hydroxymethylbilane <=> Uroporphyrinogen III + H2O (R03165, EC 4.2.1.75). Catalysed by uroporphyrinogen-III synthase: L2BAMS3_00451.
- Glycine <=> Ammonia. Glycine + Tetrahydrofolate + NAD+ <=> 5,10-Methylenetetrahydrofolate + Ammonia + CO2 + NADH + H+ (R01221, EC 1.4.1.27). Catalysed by dihydrolipoyl dehydrogenase: L2BAMS3_00584; glycine cleavage system H protein: L2BAMS3_00287.
- 3-Hydroxyglutaryl-[acp] methyl ester <=> Enoylglutaryl-[acp] methyl ester. 3-Hydroxyglutaryl-[acp] methyl ester <=> Enoylglutaryl-[acp] methyl ester + H2O (R10117, EC 4.2.1.59). Catalysed by 3-hydroxyacyl-[acyl-carrier-protein] dehydratase: L2BAMS3_00558.
- 3-Hydroxypimeloyl-[acp] methyl ester <=> Enoylpimeloyl-[acp] methyl ester. 3-Hydroxypimeloyl-[acp] methyl ester <=> Enoylpimeloyl-[acp] methyl ester + H2O (R10121, EC 4.2.1.59). Catalysed by 3-hydroxyacyl-[acyl-carrier-protein] dehydratase: L2BAMS3_00558.
- Guanosine <=> alpha-D-Ribose 1-phosphate. Guanosine + Orthophosphate <=> Guanine + alpha-D-Ribose 1-phosphate (R02147, EC 2.4.2.1). Catalysed by purine-nucleoside/S-methyl-5'-thioadenosine phosphorylase / adenosine deaminase: L2BAMS3_00058.
- Riboflavin <=> FMN. ATP + Riboflavin <=> ADP + FMN (R00549, EC 2.7.1.26). Catalysed by riboflavin kinase / FMN adenylyltransferase: L2BAMS3_00094.
- FMN <=> FAD. ATP + FMN <=> Diphosphate + FAD (R00161, EC 2.7.7.2). Catalysed by riboflavin kinase / FMN adenylyltransferase: L2BAMS3_00094.
- Demethylmenaquinol <=> Menaquinol. Demethylmenaquinol + S-Adenosyl-L-methionine <=> Menaquinol + S-Adenosyl-L-homocysteine (R09736, EC 2.1.1.163). Catalysed by demethylmenaquinone methyltransferase / 2-methoxy-6-polyprenyl-1,4-benzoquinol methylase: L2BAMS3_00446.
- 4-Hydroxybenzoate + all-trans-Polyprenyl diphosphate <=> 4-Hydroxy-3-polyprenylbenzoate. all-trans-Polyprenyl diphosphate + 4-Hydroxybenzoate <=> 4-Hydroxy-3-polyprenylbenzoate + Diphosphate (R05000, EC 2.5.1.39). Catalysed by 4-hydroxybenzoate polyprenyltransferase: L2BAMS3_00222.
- 4-Hydroxy-3-polyprenylbenzoate <=> 2-Polyprenylphenol. 2-Polyprenylphenol + CO2 <=> 4-Hydroxy-3-polyprenylbenzoate (R04985, EC 4.1.1.98). Catalysed by flavin prenyltransferase: L2BAMS3_00223.
- 2-Methoxy-6-all-trans-polyprenyl-1,4-benzoquinol <=> 5-Methoxy-2-methyl-3-(all-trans-polyprenyl)benzene-1,4-diol. S-Adenosyl-L-methionine + 2-Methoxy-6-all-trans-polyprenyl-1,4-benzoquinol <=> S-Adenosyl-L-homocysteine + 5-Methoxy-2-methyl-3-(all-trans-polyprenyl)benzene-1,4-diol (R09737, EC 2.1.1.201). Catalysed by demethylmenaquinone methyltransferase / 2-methoxy-6-polyprenyl-1,4-benzoquinol methylase: L2BAMS3_00446.
- Enzyme N6-(dihydrolipoyl)lysine <=> Enzyme N6-(lipoyl)lysine. Enzyme N6-(dihydrolipoyl)lysine + NAD+ <=> Enzyme N6-(lipoyl)lysine + NADH + H+ (R07618, EC 1.8.1.4). Catalysed by dihydrolipoyl dehydrogenase: L2BAMS3_00584.
- D-Mannose 6-phosphate <=> D-Mannose 1-phosphate (R01818, EC 5.4.2.8). Catalysed by phosphomannomutase: L2BAMS3_00300.
- Oxaloacetate <=> L-Aspartate. L-Aspartate + 2-Oxoglutarate <=> Oxaloacetate + L-Glutamate (R00355, EC 2.6.1.1). Catalysed by aspartate aminotransferase: L2BAMS3_00669.
- Indoleglycerol phosphate <=> Indole. Indoleglycerol phosphate <=> Indole + D-Glyceraldehyde 3-phosphate (R02340, EC 4.2.1.20). Catalysed by tryptophan synthase alpha chain: L2BAMS3_00171; tryptophan synthase beta chain: L2BAMS3_00170.
- Adenosine <=> Inosine. Adenosine + H2O <=> Inosine + Ammonia (R01560, EC 3.5.4.4). Catalysed by purine-nucleoside/S-methyl-5'-thioadenosine phosphorylase / adenosine deaminase: L2BAMS3_00058.
- Inosine <=> Hypoxanthine. Inosine + Orthophosphate <=> Hypoxanthine + alpha-D-Ribose 1-phosphate (R01863, EC 2.4.2.1). Catalysed by purine-nucleoside/S-methyl-5'-thioadenosine phosphorylase / adenosine deaminase: L2BAMS3_00058.
- Pimeloyl-[acyl-carrier protein] <=> 8-Amino-7-oxononanoate. Pimeloyl-[acyl-carrier protein] + L-Alanine <=> 8-Amino-7-oxononanoate + Acyl-carrier protein + CO2 (R10124, EC 2.3.1.47). Catalysed by 8-amino-7-oxononanoate synthase: L2BAMS3_00825.
- Pimeloyl-CoA <=> 8-Amino-7-oxononanoate. Pimeloyl-CoA + L-Alanine <=> 8-Amino-7-oxononanoate + CoA + CO2 (R03210, EC 2.3.1.47). Catalysed by 8-amino-7-oxononanoate synthase: L2BAMS3_00825.
- Starch <=> Maltodextrin. Starch + n H2O <=> (n+1) Maltodextrin (R11261, EC 3.2.1.68). Catalysed by isoamylase: L2BAMS3_00044.
- dTDP <=> dTTP. ATP + dTDP <=> ADP + dTTP (R02093, EC 2.7.4.6). Catalysed by nucleoside-diphosphate kinase: L2BAMS3_00525.
- 3-[(1-Carboxyvinyl)oxy]benzoate <=> 6-Amino-6-deoxyfutalosine. S-Adenosyl-L-methionine + 3-[(1-Carboxyvinyl)oxy]benzoate + H2O <=> 6-Amino-6-deoxyfutalosine + L-Methionine + HCO3- (R10667, EC 2.5.1.120). Catalysed by aminodeoxyfutalosine synthase: L2BAMS3_00444.
- Dehypoxanthine futalosine <=> Cyclic dehypoxanthine futalosine. Dehypoxanthine futalosine + S-Adenosyl-L-methionine <=> Cyclic dehypoxanthine futalosine + 5'-Deoxyadenosine + L-Methionine (R08588, EC 1.21.98.1). Catalysed by cyclic dehypoxanthinyl futalosine synthase: L2BAMS3_00815.
- Indoleglycerol phosphate <=> L-Tryptophan. L-Serine + Indoleglycerol phosphate <=> L-Tryptophan + D-Glyceraldehyde 3-phosphate + H2O (R02722, EC 4.2.1.20). Catalysed by tryptophan synthase alpha chain: L2BAMS3_00171; tryptophan synthase beta chain: L2BAMS3_00170.
- (2R)-3-Sulfolactate <=> 3-Sulfopyruvate. (2R)-3-Sulfolactate + NAD+ <=> 3-Sulfopyruvate + NADH + H+ (R07136, EC 1.1.1.37). Catalysed by malate dehydrogenase: L2BAMS3_00389.
- L-Tyrosine <=> 3-(4-Hydroxyphenyl)pyruvate. L-Tyrosine + 2-Oxoglutarate <=> 3-(4-Hydroxyphenyl)pyruvate + L-Glutamate (R00734, EC 2.6.1.1). Catalysed by aspartate aminotransferase: L2BAMS3_00669.
- N-Acetyl-alpha-D-galactosamine 1-phosphate <=> UDP-N-acetyl-D-galactosamine. UTP + N-Acetyl-alpha-D-galactosamine 1-phosphate <=> Diphosphate + UDP-N-acetyl-D-galactosamine (R10183, EC 2.7.7.83). Catalysed by UDP-N-acetylglucosamine/UDP-N-acetylgalactosamine diphosphorylase: L2BAMS3_00755.
- ADP <=> ATP. ATP + NDP <=> ADP + Nucleoside triphosphate (R00331, EC 2.7.4.6). Catalysed by nucleoside-diphosphate kinase: L2BAMS3_00525.
- L-Arginine <=> Agmatine. L-Arginine <=> Agmatine + CO2 (R00566, EC 4.1.1.19). Catalysed by arginine decarboxylase: L2BAMS3_00386.
- Dihydrolipoylprotein <=> Lipoylprotein. Dihydrolipoylprotein + NAD+ <=> Lipoylprotein + NADH + H+ (R03815, EC 1.8.1.4). Catalysed by dihydrolipoyl dehydrogenase: L2BAMS3_00584.
- Phenylpyruvate <=> L-Phenylalanine. L-Phenylalanine + 2-Oxoglutarate <=> Phenylpyruvate + L-Glutamate (R00694, EC 2.6.1.1). Catalysed by aspartate aminotransferase: L2BAMS3_00669.
- Starch <=> D-Glucose 1-phosphate. Starch + Orthophosphate <=> Amylose + D-Glucose 1-phosphate (R02111, EC 2.4.1.1). Catalysed by glycogen phosphorylase: L2BAMS3_00253; 4-alpha-glucanotransferase: L2BAMS3_00088.
- 2-Oxoadipate <=> Glutaryl-CoA. 2-Oxoadipate + CoA + NAD+ <=> Glutaryl-CoA + CO2 + NADH + H+ (R01933, EC 1.2.1.-). Catalysed by dihydrolipoyl dehydrogenase: L2BAMS3_00584.
- (3R)-3-Hydroxyoctadecanoyl-[acyl-carrier protein] <=> (2E)-Octadecenoyl-[acp]. (3R)-3-Hydroxyoctadecanoyl-[acyl-carrier protein] <=> (2E)-Octadecenoyl-[acp] + H2O (R07764, EC 2.3.1.-, 4.2.1.-). Catalysed by 3-hydroxyacyl-[acyl-carrier-protein] dehydratase: L2BAMS3_00558.
- Octanoic acid <=> [Lipoyl-carrier protein E2]-N6-octanoyl-L-lysine. ATP + Octanoic acid + Lipoyl-carrier protein E2 <=> [Lipoyl-carrier protein E2]-N6-octanoyl-L-lysine + AMP + Diphosphate (R12429, EC 6.3.1.20). Catalysed by lipoate---protein ligase: L2BAMS3_00290, L2BAMS3_00524.
- (4R)-4-Hydroxy-2-oxoglutarate <=> L-erythro-4-Hydroxyglutamate. L-erythro-4-Hydroxyglutamate + 2-Oxoglutarate <=> (4R)-4-Hydroxy-2-oxoglutarate + L-Glutamate (R05052, EC 2.6.1.1). Catalysed by aspartate aminotransferase: L2BAMS3_00669.
- alpha-D-Ribose 1,2-cyclic phosphate 5-phosphate <=> D-Ribose 1,5-bisphosphate. alpha-D-Ribose 1,2-cyclic phosphate 5-phosphate + H2O <=> D-Ribose 1,5-bisphosphate (R10205, EC 3.1.4.55). Catalysed by phosphoribosyl 1,2-cyclic phosphate phosphodiesterase: L2BAMS3_00393.
- Pyruvate <=> Acetyl-CoA. Pyruvate + CoA + NAD+ <=> Acetyl-CoA + CO2 + NADH + H+ (R00209, EC 1.2.1.104). Catalysed by pyruvate dehydrogenase E1 component subunit alpha: L2BAMS3_00250; pyruvate dehydrogenase E1 component subunit beta: L2BAMS3_00251; dihydrolipoyl dehydrogenase: L2BAMS3_00584; pyruvate dehydrogenase E2 component (dihydrolipoyllysine-residue acetyltransferase): L2BAMS3_00252.
- L-Cysteate <=> 3-Sulfopyruvate. L-Cysteate + 2-Oxoglutarate <=> 3-Sulfopyruvate + L-Glutamate (R02433, EC 2.6.1.1). Catalysed by aspartate aminotransferase: L2BAMS3_00669.
- D-Alanine <=> D-Alanyl-D-alanine. ATP + 2 D-Alanine <=> ADP + Orthophosphate + D-Alanyl-D-alanine (R01150, EC 6.3.2.4). Catalysed by D-alanine-D-alanine ligase: L2BAMS3_00810.
- 3-Sulfinylpyruvate <=> 3-Sulfino-L-alanine. 3-Sulfino-L-alanine + 2-Oxoglutarate <=> 3-Sulfinylpyruvate + L-Glutamate (R02619, EC 2.6.1.1). Catalysed by aspartate aminotransferase: L2BAMS3_00669.
- Mercaptopyruvate <=> L-Cysteine. L-Cysteine + 2-Oxoglutarate <=> Mercaptopyruvate + Glutamate (R00896, EC 2.6.1.1). Catalysed by aspartate aminotransferase: L2BAMS3_00669.
- 2-Oxoglutarate <=> Succinyl-CoA. 2-Oxoglutarate + CoA + NAD+ <=> Succinyl-CoA + CO2 + NADH + H+ (R08549, EC 1.2.1.105). Catalysed by 2-oxoglutarate dehydrogenase E1 component: L2BAMS3_00056; dihydrolipoyl dehydrogenase: L2BAMS3_00584.
- D-Fructose 6-phosphate <=> D-Fructose 1,6-bisphosphate. Diphosphate + D-Fructose 6-phosphate <=> Orthophosphate + D-Fructose 1,6-bisphosphate (R00764, EC 2.7.1.90). Catalysed by diphosphate-dependent phosphofructokinase: L2BAMS3_00208.
- Adenosine <=> Adenine. Adenosine + Orthophosphate <=> Adenine + alpha-D-Ribose 1-phosphate (R01561, EC 2.4.2.1). Catalysed by purine-nucleoside/S-methyl-5'-thioadenosine phosphorylase / adenosine deaminase: L2BAMS3_00058.
- 3-Methyl-2-oxobutanoic acid <=> L-Valine. L-Valine + H2O + NAD+ <=> 3-Methyl-2-oxobutanoic acid + Ammonia + NADH + H+ (R01434, EC 1.4.1.9). Catalysed by leucine dehydrogenase: L2BAMS3_00821.
- (S)-3-Methyl-2-oxopentanoic acid <=> L-Isoleucine. L-Isoleucine + NAD+ + H2O <=> (S)-3-Methyl-2-oxopentanoic acid + Ammonia + NADH + H+ (R02196, EC 1.4.1.9). Catalysed by leucine dehydrogenase: L2BAMS3_00821.
- D-Fructose 1-phosphate <=> Glycerone phosphate. D-Fructose 1-phosphate <=> Glycerone phosphate + D-Glyceraldehyde (R02568, EC 4.1.2.13). Catalysed by fructose-bisphosphate aldolase, class I: L2BAMS3_00218.
- CTP <=> CMP. CTP + H2O <=> CMP + Diphosphate (R00515, EC 3.6.1.-). Catalysed by nucleoside triphosphate pyrophosphatase: L2BAMS3_00360.
- L-Serine <=> 5,10-Methylenetetrahydromethanopterin. L-Serine + 5,6,7,8-Tetrahydromethanopterin <=> 5,10-Methylenetetrahydromethanopterin + Glycine + H2O (R09099, EC 2.1.2.1). Catalysed by glycine hydroxymethyltransferase: L2BAMS3_00450.
- UMP <=> UTP. UTP + H2O <=> UMP + Diphosphate (R00662, EC 3.6.1.-). Catalysed by nucleoside triphosphate pyrophosphatase: L2BAMS3_00360.
- 2-Polyprenyl-6-methoxy-1,4-benzoquinone <=> 2-Polyprenyl-3-methyl-6-methoxy-1,4-benzoquinone. 2-Polyprenyl-6-methoxy-1,4-benzoquinone + S-Adenosyl-L-methionine <=> 2-Polyprenyl-3-methyl-6-methoxy-1,4-benzoquinone + S-Adenosyl-L-homocysteine (R08774). Catalysed by demethylmenaquinone methyltransferase / 2-methoxy-6-polyprenyl-1,4-benzoquinol methylase: L2BAMS3_00446.
- Links Ubiquinol and Ubiquinone. 2 Ubiquinol + Oxygen + 4 H+ <=> 2 Ubiquinone + 2 H2O + 4 H+ (R11325, EC 7.1.1.7). Catalysed by cytochrome bd ubiquinol oxidase subunit II: L2BAMS3_00015.
- UDP-N-acetylmuramoyl-L-alanyl-gamma-D-glutamyl-meso-2,6-diaminopimelate <=> UDP-N-acetylmuramoyl-L-alanyl-D-glutamyl-6-carboxy-L-lysyl-D-alanyl-D-alanine. ATP + UDP-N-acetylmuramoyl-L-alanyl-gamma-D-glutamyl-meso-2,6-diaminopimelate + D-Alanyl-D-alanine <=> ADP + Orthophosphate + UDP-N-acetylmuramoyl-L-alanyl-D-glutamyl-6-carboxy-L-lysyl-D-alanyl-D-alanine (R04617, EC 6.3.2.10). Catalysed by UDP-N-acetylmuramoyl-tripeptide--D-alanyl-D-alanine ligase: L2BAMS3_00804.
- dGDP <=> dGMP. ATP + dGMP <=> ADP + dGDP (R02090, EC 2.7.4.8). Catalysed by guanylate kinase: L2BAMS3_00032.
- 4-Methyl-2-oxopentanoate <=> L-Leucine. L-Leucine + H2O + NAD+ <=> 4-Methyl-2-oxopentanoate + Ammonia + NADH + H+ (R01088, EC 1.4.1.9). Catalysed by leucine dehydrogenase: L2BAMS3_00821.
- Indole <=> L-Tryptophan. L-Serine + Indole <=> L-Tryptophan + H2O (R00674, EC 4.2.1.20). Catalysed by tryptophan synthase alpha chain: L2BAMS3_00171; tryptophan synthase beta chain: L2BAMS3_00170.
- dTTP <=> dTMP. dTTP + H2O <=> dTMP + Diphosphate (R11323, EC 3.6.1.-). Catalysed by nucleoside triphosphate pyrophosphatase: L2BAMS3_00360.
- Biotin <=> Biotinyl-5'-AMP. ATP + Biotin <=> Diphosphate + Biotinyl-5'-AMP (R01074, EC 6.3.4.15). Catalysed by BirA family transcriptional regulator, biotin operon repressor / biotin---[acetyl-CoA-carboxylase] ligase: L2BAMS3_00765.
- Biotinyl-5'-AMP <=> Holo-[carboxylase]. Biotinyl-5'-AMP + Apo-[carboxylase] <=> AMP + Holo-[carboxylase] (R05145, EC 6.3.4.15). Catalysed by BirA family transcriptional regulator, biotin operon repressor / biotin---[acetyl-CoA-carboxylase] ligase: L2BAMS3_00765.
- Maltose <=> D-Glucose. Amylose + n D-Glucose <=> n Maltose (R05196, EC 2.4.1.25). Catalysed by 4-alpha-glucanotransferase: L2BAMS3_00088.
- Reduced FMN <=> Prenylated FMNH2. Dimethylallyl phosphate + Reduced FMN <=> Prenylated FMNH2 + Orthophosphate (R11225, EC 2.5.1.129). Catalysed by flavin prenyltransferase: L2BAMS3_00223.
- D-Tagatose 6-phosphate <=> D-Tagatose 1,6-bisphosphate. D-Tagatose 6-phosphate + ATP <=> D-Tagatose 1,6-bisphosphate + ADP (R03236, EC 2.7.1.11). Catalysed by 6-phosphofructokinase 1: L2BAMS3_00206.
- D-Tagatose 6-phosphate <=> D-Tagatose 1,6-bisphosphate. CTP + D-Tagatose 6-phosphate <=> CDP + D-Tagatose 1,6-bisphosphate (R03237, EC 2.7.1.11). Catalysed by 6-phosphofructokinase 1: L2BAMS3_00206.
- D-Tagatose 6-phosphate <=> D-Tagatose 1,6-bisphosphate. UTP + D-Tagatose 6-phosphate <=> UDP + D-Tagatose 1,6-bisphosphate (R03238, EC 2.7.1.11). Catalysed by 6-phosphofructokinase 1: L2BAMS3_00206.
- D-Tagatose 6-phosphate <=> D-Tagatose 1,6-bisphosphate. ITP + D-Tagatose 6-phosphate <=> IDP + D-Tagatose 1,6-bisphosphate (R03239, EC 2.7.1.11). Catalysed by 6-phosphofructokinase 1: L2BAMS3_00206.
- 3'-Phosphoadenylyl sulfate <=> Adenylyl sulfate. 3'-Phosphoadenylyl sulfate + H2O <=> Adenylyl sulfate + Orthophosphate (R00508, EC 3.1.3.7). Catalysed by 3'(2'), 5'-bisphosphate nucleotidase: L2BAMS3_00822.
- sn-Glycerol 3-phosphate <=> Glycerone phosphate. sn-Glycerol 3-phosphate + NAD+ <=> Glycerone phosphate + NADH + H+ (R00842, EC 1.1.1.94). Catalysed by glycerol-3-phosphate dehydrogenase (NAD(P)+): L2BAMS3_00754.
- sn-Glycerol 3-phosphate <=> Glycerone phosphate. sn-Glycerol 3-phosphate + NADP+ <=> Glycerone phosphate + NADPH + H+ (R00844, EC 1.1.1.94). Catalysed by glycerol-3-phosphate dehydrogenase (NAD(P)+): L2BAMS3_00754.
- CDP-diacylglycerol <=> Phosphatidylglycerophosphate. CDP-diacylglycerol + sn-Glycerol 3-phosphate <=> CMP + Phosphatidylglycerophosphate (R01801, EC 2.7.8.5). Catalysed by CDP-diacylglycerol---glycerol-3-phosphate 3-phosphatidyltransferase: L2BAMS3_00520, L2BAMS3_00845.
- D-Glucose 6-phosphate <=> D-Fructose 6-phosphate (R00771, EC 5.3.1.9). Catalysed by glucose-6-phosphate isomerase: L2BAMS3_00391.
- Cys-Gly <=> Glycine + L-Cysteine. Cys-Gly + H2O <=> L-Cysteine + Glycine (R00899, EC 3.4.11.1). Catalysed by leucyl aminopeptidase: L2BAMS3_00047.
- R-S-Cysteinylglycine <=> S-Substituted L-cysteine. R-S-Cysteinylglycine + H2O <=> S-Substituted L-cysteine + Glycine (R04951, EC 3.4.11.1). Catalysed by leucyl aminopeptidase: L2BAMS3_00047.
- ITP <=> IDP. ATP + IDP <=> ADP + ITP (R00722, EC 2.7.4.6). Catalysed by nucleoside-diphosphate kinase: L2BAMS3_00525.
- beta-D-Fructose 6-phosphate <=> alpha-D-Glucose 6-phosphate. alpha-D-Glucose 6-phosphate <=> beta-D-Fructose 6-phosphate (R02740, EC 5.3.1.9). Catalysed by glucose-6-phosphate isomerase: L2BAMS3_00391.
- (3R)-3-Hydroxyacyl-[acyl-carrier protein] <=> trans-2,3-Dehydroacyl-[acyl-carrier protein]. (3R)-3-Hydroxyacyl-[acyl-carrier protein] <=> trans-2,3-Dehydroacyl-[acyl-carrier protein] + H2O (R10208, EC 4.2.1.59). Catalysed by 3-hydroxyacyl-[acyl-carrier-protein] dehydratase: L2BAMS3_00558.
- UDP-N-acetylmuramoyl-L-alanine <=> UDP-N-acetylmuramoyl-L-alanyl-D-glutamate. ATP + UDP-N-acetylmuramoyl-L-alanine + D-Glutamate <=> ADP + Orthophosphate + UDP-N-acetylmuramoyl-L-alanyl-D-glutamate (R02783, EC 6.3.2.9). Catalysed by UDP-N-acetylmuramoylalanine--D-glutamate ligase: L2BAMS3_00806.
- UDP-N-acetylmuramoyl-L-alanyl-gamma-D-glutamyl-L-lysine <=> UDPMurNAc(oyl-L-Ala-D-gamma-Glu-L-Lys-D-Ala-D-Ala). ATP + UDP-N-acetylmuramoyl-L-alanyl-gamma-D-glutamyl-L-lysine + D-Alanyl-D-alanine <=> ADP + Orthophosphate + UDPMurNAc(oyl-L-Ala-D-gamma-Glu-L-Lys-D-Ala-D-Ala) (R04573, EC 6.3.2.10). Catalysed by UDP-N-acetylmuramoyl-tripeptide--D-alanyl-D-alanine ligase: L2BAMS3_00804.
- L-Selenomethionine <=> Selenomethionyl-tRNA(Met). ATP + L-Selenomethionine + tRNA(Met) <=> AMP + Diphosphate + Selenomethionyl-tRNA(Met) (R04773, EC 6.1.1.10). Catalysed by methionyl-tRNA synthetase: L2BAMS3_00034.
- (R)-Lipoate <=> Lipoyl-AMP. ATP + (R)-Lipoate <=> Diphosphate + Lipoyl-AMP (R07770, EC 6.3.1.20). Catalysed by lipoate---protein ligase: L2BAMS3_00290, L2BAMS3_00524.
- (R)-Lipoate <=> Enzyme N6-(lipoyl)lysine. ATP + (R)-Lipoate + [Lipoyl-carrier protein]-L-lysine <=> Protein N6-(lipoyl)lysine + AMP + Diphosphate (R11143, EC 6.3.1.20). Catalysed by lipoate---protein ligase: L2BAMS3_00290, L2BAMS3_00524.
- Acyl-[acyl-carrier protein] <=> Acyl phosphate. Acyl-[acyl-carrier protein] + Orthophosphate <=> Acyl phosphate + Acyl-carrier protein (R12240, EC 2.3.1.274). Catalysed by phosphate acyltransferase: L2BAMS3_00862.
- (R)-Lipoate <=> Lipoylprotein. ATP + (R)-Lipoate + Glycine cleavage system H <=> Lipoylprotein + AMP + Diphosphate (R12433, EC 6.3.1.20). Catalysed by lipoate---protein ligase: L2BAMS3_00290, L2BAMS3_00524.
- Dihydrolipoate <=> Dihydrolipoyl-AMP. ATP + Dihydrolipoate <=> Dihydrolipoyl-AMP + Diphosphate (R12434). Catalysed by lipoate---protein ligase: L2BAMS3_00290, L2BAMS3_00524.

Other genes on the map:
- L2BAMS3_00315: V-type ATP synthase subunit E [K02121]
- L2BAMS3_00310: V-type ATP synthase subunit I [K02123]
- L2BAMS3_00309: V-type ATP synthase subunit K [K02124]

This pathway is Metabolic pathways - Chlamydia trachomatis L2b/Ams3.
KEGG pathway ctlm01100

Modules complete in this genome:
- Shikimate pathway, phosphoenolpyruvate + erythrose-4P => chorismate (M00022)
- Citrate cycle, second carbon oxidation, 2-oxoglutarate => oxaloacetate (M00011)
- Glycolysis, core module involving three-carbon compounds (M00002)
- Pentose phosphate pathway (Pentose phosphate cycle) (M00004)
- Pentose phosphate pathway, oxidative phase, glucose-6P => ribulose-5P (M00006)
- Pentose phosphate pathway, non-oxidative phase, fructose-6P => ribose-5P (M00007)
- Heme biosynthesis, plants and bacteria, glutamate => heme (M00121)
- Fatty acid biosynthesis, elongation (M00083)
- Pyruvate oxidation, pyruvate => acetyl-CoA (M00307)
- Phosphatidylethanolamine (PE) biosynthesis, PA => PS => PE (M00093)
- Glycogen biosynthesis, glucose-1P => glycogen/starch (M00854)
- UDP-GlcNAc biosynthesis, prokaryotes, Fru-6P => UDP-GlcNAc (M00909)

Related pathways:
- Glycolysis / Gluconeogenesis; Citrate cycle (TCA cycle); Pentose phosphate pathway; Fructose and mannose metabolism; Fatty acid biosynthesis; Mycolic acid biosynthesis; Ubiquinone and other terpenoid-quinone biosynthesis; Oxidative phosphorylation; Purine metabolism; Pyrimidine metabolism; Alanine, aspartate and glutamate metabolism; Glycine, serine and threonine metabolism; Monobactam biosynthesis; Cysteine and methionine metabolism; Valine, leucine and isoleucine degradation; Valine, leucine and isoleucine biosynthesis; Lysine biosynthesis; Lysine degradation; Arginine and proline metabolism; Phenylalanine, tyrosine and tryptophan biosynthesis; Selenocompound metabolism; D-Amino acid metabolism; Glutathione metabolism; Starch and sucrose metabolism; Amino sugar and nucleotide sugar metabolism; Lipopolysaccharide biosynthesis; O-Antigen nucleotide sugar biosynthesis; Peptidoglycan biosynthesis; Glycerolipid metabolism; Glycerophospholipid metabolism; Pyruvate metabolism; Glyoxylate and dicarboxylate metabolism; Propanoate metabolism; One carbon pool by folate; Methane metabolism; Carbon fixation by Calvin cycle; Other carbon fixation pathways; Thiamine metabolism; Riboflavin metabolism; Nicotinate and nicotinamide metabolism; Pantothenate and CoA biosynthesis; Biotin metabolism; Lipoic acid metabolism; Folate biosynthesis; Porphyrin metabolism; Terpenoid backbone biosynthesis; Sulfur metabolism
